One subsystem of 53346.53 (emmamglass/PATHGENN), a genome-scale metabolic model of Enterococcus mundtii: 13 reactions and 18 genes.
The model file names no subsystems; reactions are grouped by the subsystem or pathway that their identifiers have in BiGG, VMH, KEGG or MetaCyc, so a group may be only a fragment of its pathway.
Gene identifiers with a prefix, such as emu:EMQU_2561, appear to be sequence matches in KEGG and can belong to other species.

reaction | equation | compartment | EC | gene rule | PMID
Rxnbwi-19.X | ATP + NAD <-> NADP + ADP + H+ | cytosol | 2.7.1.23 | emu:EMQU_2561 | -
Atp:Nicotinamide-Nucleotide Adenylyltransferase, Nucleus | Nicotinamide ribonucleotide + ATP <-> NAD + PPi | cytosol | 2.7.7.1, 2.7.7.18 | emu:EMQU_0983 or mul:MUL_3692 or cpro:CPRO_05830 or mcm:MCAL160_0172 or smf:Smon_0517 | -
Atp:Nicotinamide-Nucleotide Adenylyltransferase, Nucleus | Nicotinate ribonucleotide + ATP -> Deamido-NAD + PPi | cytosol | 2.7.7.1, 2.7.7.18 | emu:EMQU_0983 or mul:MUL_3692 or cpro:CPRO_05830 or mcm:MCAL160_0172 or smf:Smon_0517 | -
Nad(+) Synthetase | ATP + NH3 + Deamido-NAD -> NAD + PPi + AMP + 2 H+ | cytosol | 6.3.1.5, 6.3.5.1 | emu:EMQU_2409 | -
N-ribosylnicotinamide ribohydrolase | N-Ribosylnicotinamide + H2O -> Nicotinamide + beta-D-Ribofuranose + H+ | cytosol | 3.2.2.-, 3.2.2.1 | emu:EMQU_2000 | -
N-Ribosylnicotinamide:orthophosphate ribosyltransferase | Phosphate + N-Ribosylnicotinamide <-> H+ + Nicotinamide + Ribose 1-phosphate | cytosol | 2.4.2.1 | emu:EMQU_0072 or emu:EMQU_0073 | -
Nicotinamidase | H2O + Nicotinamide <-> NH3 + Niacin | cytosol | 3.5.1.19, 3.5.1.4 | tep:TepRe1_1603 or carc:NY10_1468 | -
Nicotinate Phosphoribosyltransferase | PPi + Nicotinate ribonucleotide <-> Niacin + PRPP | cytosol | 2.4.2.11 | aaxa:NCTC10138_01451 or emu:EMQU_2410 | -
Nicotinate D-ribonucleoside:orthophosphate ribosyltransferase | Nicotinate D-ribonucleoside + Phosphate <-> H+ + Niacin + Ribose 1-phosphate | cytosol | 2.4.2.1 | emu:EMQU_0072 or emu:EMQU_0073 | -
Nicotinamide ribonucleotide phosphohydrolase | H2O + Nicotinamide ribonucleotide <-> Phosphate + N-Ribosylnicotinamide | cytosol | 3.1.3.5 | bih:BIP78_1623 or gtn:GTNG_2933 or tco:Theco_1499 | -
ATP:N-ribosylnicotinamide 5'-phosphotransferase | ATP + N-Ribosylnicotinamide <-> ADP + H+ + Nicotinamide ribonucleotide | cytosol | 2.7.1.22 | smf:Smon_0517 | -
Nicotinamide-D-ribonucleotide amidohydrolase | H2O + Nicotinamide ribonucleotide <-> NH3 + Nicotinate ribonucleotide | cytosol | 3.5.1.42 | emu:EMQU_2753 | -
Nicotinate D-ribonucleotide phosphohydrolase | H2O + Nicotinate ribonucleotide -> Nicotinate D-ribonucleoside + Phosphate | cytosol | 3.1.3.5 | bih:BIP78_1623 or gtn:GTNG_2933 or tco:Theco_1499 | -

Genes: emu:EMQU_0983, mul:MUL_3692, cpro:CPRO_05830, mcm:MCAL160_0172, smf:Smon_0517, emu:EMQU_2561, emu:EMQU_2409, emu:EMQU_2000, bih:BIP78_1623, gtn:GTNG_2933, tco:Theco_1499, aaxa:NCTC10138_01451, emu:EMQU_2410, emu:EMQU_2753, emu:EMQU_0072, emu:EMQU_0073, tep:TepRe1_1603, carc:NY10_1468

Subsystem: Nicotinate and nicotinamide metabolism